Organism: Homo sapiens
Category: Metabolic

## Summary
A triglyceride (TG, triacylglycerol, TAG, or triacylglyceride) is an ester derived from glycerol and three fatty acids. Triglycerides are the main constituents of body fat in humans and other animals, as well as vegetable fat. They are also present in the blood to enable the bidirectional transference of adipose fat and blood glucose from the liver, and are a major component of human skin oils. (Wikipedia) De novo biosynthesis of triglycerides is also known as the phosphatidic acid pathway, and it is mainly associated with the liver and adipose tissue. All membrane-localized enzymes are coloured dark green in the image. First, dihydroxyacetone phosphate (or glycerone phosphate) from glycolysis is used by the cytosolic enzyme glycerol-3-phosphate dehydrogenase [NAD(+)] to synthesize sn-glycerol 3-phosphate. Second, the mitochondrial outer membrane enzyme glycerol-3-phosphate acyltransferase esterifies an acyl-group to the sn-1 position of sn-glycerol 3-phosphate to form 1-acyl-sn-glycerol 3-phosphate (lysophosphatidic acid or LPA). The next three steps are localized to the endoplasmic reticulum membrane. The enzyme 1-acyl-sn-glycerol-3-phosphate acyltransferase converts LPA into phosphatidic acid (1,2-diacyl-sn-glycerol 3-phosphate) by esterifying an acyl-group to the sn-2 position of the glycerol backbone. Next, magnesium-dependent phosphatidate phosphatase catalyzes the conversion of phosphatidic acid into diacylglycerol. Last, the enzyme diacylglycerol O-acyltransferase synthesizes triacylglycerol from diacylglycerol and a fatty acyl-CoA.

## Proteins
Glycerol-3-phosphate acyltransferase 1, mitochondrial (GPAM, Q9HCL2); Glycerol-3-phosphate dehydrogenase [NAD(+)], cytoplasmic (GPD1, P21695); 1-acyl-sn-glycerol-3-phosphate acyltransferase alpha (AGPAT1, Q99943); Diacylglycerol O-acyltransferase 1 (DGAT1, O75907); Phosphatidate phosphatase LPIN1 (LPIN1, Q14693)

## Metabolites
Coenzyme A; DG(18:0/16:0/0:0); Dihydroxyacetone phosphate; Erucoyl-CoA; Glycerol 3-phosphate; Hydrogen Ion; LPA(18:0/0:0); NAD; NADH; PA(18:0/16:0); Palmityl-CoA; Phosphate; Stearoyl-CoA; TG(18:0/16:0/22:1(13Z)); Water

## Steps
1. NADH + Dihydroxyacetone phosphate + Hydrogen Ion => NAD + Glycerol 3-phosphate; enzyme: Glycerol-3-phosphate dehydrogenase [NAD(+)], cytoplasmic (GPD1)
2. Stearoyl-CoA + Glycerol 3-phosphate => Coenzyme A + LPA(18:0/0:0); enzyme: Glycerol-3-phosphate acyltransferase 1, mitochondrial (GPAM)
3. LPA(18:0/0:0) + Palmityl-CoA => Coenzyme A + PA(18:0/16:0); enzyme: 1-acyl-sn-glycerol-3-phosphate acyltransferase alpha (AGPAT1)
4. Water + PA(18:0/16:0) => Phosphate + DG(18:0/16:0/0:0); enzyme: Phosphatidate phosphatase LPIN1 (LPIN1)
5. DG(18:0/16:0/0:0) + Erucoyl-CoA => TG(18:0/16:0/22:1(13Z)) + Coenzyme A; enzyme: Diacylglycerol O-acyltransferase 1 (DGAT1)

## Linked pathways
Glycolysis via Dihydroxyacetone phosphate

## References
PMID 18238778, PMID 21873652, PMID 16214399, PMID 8944226, PMID 24549054, PMID 7772607, PMID 14702039, PMID 17974005

Pathway: De Novo Triacylglycerol Biosynthesis TG(18:0/16:0/22:1(13Z)) (SMP0018296, PW019171)